A KEGG organism pathway
Organism: Halocatena salina (Prokaryotes > Archaea > Methanobacteriota > Halocatena)
Genes are placed on KEGG's reference pathway by orthology. The organism may not use every step.

Reaction sequence 1:
(1) 3-Methyl-2-oxobutanoic acid => 2-Dehydropantoate. 5,10-Methylenetetrahydrofolate + 3-Methyl-2-oxobutanoic acid + H2O <=> Tetrahydrofolate + 2-Dehydropantoate (R01226, EC 2.1.2.11). Catalysed by 3-methyl-2-oxobutanoate hydroxymethyltransferase: panB (MW046_00805).
(2) 2-Dehydropantoate => (R)-Pantoate. (R)-Pantoate + NADP+ <=> 2-Dehydropantoate + NADPH + H+ (R02472, EC 1.1.1.169). Catalysed by 2-dehydropantoate 2-reductase: MW046_09205.
(3) (R)-Pantoate => (R)-4-Phosphopantoate. ATP + (R)-Pantoate <=> ADP + (R)-4-Phosphopantoate (R09378, EC 2.7.1.169). Catalysed by pantoate kinase: MW046_08635.
(4) (R)-4-Phosphopantoate => D-4'-Phosphopantothenate. ATP + (R)-4-Phosphopantoate + beta-Alanine <=> AMP + Diphosphate + D-4'-Phosphopantothenate (R09379, EC 6.3.2.36). Catalysed by 4-phosphopantoate---beta-alanine ligase: MW046_08640.
(5) D-4'-Phosphopantothenate => (R)-4'-Phosphopantothenoyl-L-cysteine. CTP + D-4'-Phosphopantothenate + L-Cysteine <=> CMP + Diphosphate + (R)-4'-Phosphopantothenoyl-L-cysteine (R04231, EC 6.3.2.5). Catalysed by phosphopantothenoylcysteine decarboxylase / phosphopantothenate---cysteine ligase: coaBC (MW046_04710).
(6) (R)-4'-Phosphopantothenoyl-L-cysteine => Pantetheine 4'-phosphate. (R)-4'-Phosphopantothenoyl-L-cysteine <=> Pantetheine 4'-phosphate + CO2 (R03269, EC 4.1.1.36). Catalysed by phosphopantothenoylcysteine decarboxylase / phosphopantothenate---cysteine ligase: coaBC.
(7) Pantetheine 4'-phosphate => Dephospho-CoA. ATP + Pantetheine 4'-phosphate <=> Diphosphate + Dephospho-CoA (R03035, EC 2.7.7.3). Catalysed by pantetheine-phosphate adenylyltransferase: MW046_01410, MW046_18395.
(8) Dephospho-CoA => CoA. GTP + Dephospho-CoA <=> GDP + CoA (R12608, EC 2.7.1.237). Catalysed by GTP-dependent dephospho-CoA kinase: MW046_09420.

Reaction sequence 2:
(1) L-Glutamine => Carbamoyl phosphate. 2 ATP + L-Glutamine + HCO3- + H2O <=> 2 ADP + Orthophosphate + L-Glutamate + Carbamoyl phosphate (R00575, EC 6.3.5.5). Catalysed by carbamoyl-phosphate synthase large subunit: carB (MW046_03275); carbamoyl-phosphate synthase small subunit: carA (MW046_11355).
(2) Carbamoyl phosphate => N-Carbamoyl-L-aspartate. Carbamoyl phosphate + L-Aspartate <=> Orthophosphate + N-Carbamoyl-L-aspartate (R01397, EC 2.1.3.2). Catalysed by aspartate carbamoyltransferase catalytic subunit: pyrB (MW046_02910); aspartate carbamoyltransferase regulatory subunit: pyrI (MW046_02915).
(3) N-Carbamoyl-L-aspartate => (S)-Dihydroorotate. (S)-Dihydroorotate + H2O <=> N-Carbamoyl-L-aspartate (R01993, EC 3.5.2.3). Catalysed by dihydroorotase: MW046_10475.
(4) (S)-Dihydroorotate => Orotate. (S)-Dihydroorotate + Quinone <=> Orotate + Hydroquinone (R01868, EC 1.3.5.2). Catalysed by dihydroorotate dehydrogenase: MW046_07715.
(5) Orotate + 5-Phospho-alpha-D-ribose 1-diphosphate => Orotidine 5'-phosphate. Orotidine 5'-phosphate + Diphosphate <=> Orotate + 5-Phospho-alpha-D-ribose 1-diphosphate (R01870, EC 2.4.2.10). Catalysed by orotate phosphoribosyltransferase: pyrE (MW046_09110).
(6) Orotidine 5'-phosphate => UMP. Orotidine 5'-phosphate <=> UMP + CO2 (R00965, EC 4.1.1.23). Catalysed by orotidine-5'-phosphate decarboxylase: pyrF (MW046_11160).

Reaction sequence 3:
(1) 5-Amino-6-(1-D-ribitylamino)uracil => 5-Amino-5-(4-hydroxybenzyl)-6-(D-ribitylimino)-5,6-dihydrouracil. 5-Amino-6-(1-D-ribitylamino)uracil + L-Tyrosine + S-Adenosyl-L-methionine <=> 5-Amino-5-(4-hydroxybenzyl)-6-(D-ribitylimino)-5,6-dihydrouracil + Iminoglycine + L-Methionine + 5'-Deoxyadenosine (R12161, EC 2.5.1.147). Catalysed by 5-amino-6-(D-ribitylamino)uracil---L-tyrosine 4-hydroxyphenyl transferase: cofH (MW046_12090).
(2) 5-Amino-5-(4-hydroxybenzyl)-6-(D-ribitylimino)-5,6-dihydrouracil => 7,8-Didemethyl-8-hydroxy-5-deazariboflavin. 5-Amino-5-(4-hydroxybenzyl)-6-(D-ribitylimino)-5,6-dihydrouracil + S-Adenosyl-L-methionine <=> 7,8-Didemethyl-8-hydroxy-5-deazariboflavin + Ammonia + L-Methionine + 5'-Deoxyadenosine (R12162, EC 4.3.1.32). Catalysed by 7,8-didemethyl-8-hydroxy-5-deazariboflavin synthase: cofG (MW046_01290).
(3) New starting compound: (2S)-2-Phospholactate => (2S)-Lactyl-2-diphospho-5'-guanosine. (2S)-2-Phospholactate + GTP <=> (2S)-Lactyl-2-diphospho-5'-guanosine + Diphosphate (R09397, EC 2.7.7.68). Catalysed by 2-phospho-L-lactate/phosphoenolpyruvate guanylyltransferase: MW046_01295.
(4) (2S)-Lactyl-2-diphospho-5'-guanosine + 7,8-Didemethyl-8-hydroxy-5-deazariboflavin => Coenzyme F420-0. 7,8-Didemethyl-8-hydroxy-5-deazariboflavin + (2S)-Lactyl-2-diphospho-5'-guanosine <=> Coenzyme F420-0 + GMP (R09398, EC 2.7.8.28). Catalysed by LPPG:FO 2-phospho-L-lactate transferase: cofD (MW046_04935).
(5) Coenzyme F420-0 => Coenzyme F420-1. Coenzyme F420-0 + GTP + L-Glutamate <=> Coenzyme F420-1 + GDP + Orthophosphate (R09399, EC 6.3.2.31). Catalysed by coenzyme F420-0:L-glutamate ligase / coenzyme F420-1:gamma-L-glutamate ligase: MW046_10010.
(6) Coenzyme F420-1 => Coenzyme F420. Coenzyme F420-1 + GTP + L-Glutamate <=> Coenzyme F420 + GDP + Orthophosphate (R09400, EC 6.3.2.34). Catalysed by coenzyme F420-0:L-glutamate ligase / coenzyme F420-1:gamma-L-glutamate ligase: MW046_10010.

Reaction sequence 4:
(1) UMP <=> UDP. ATP + UMP <=> ADP + UDP (R00158, EC 2.7.4.22). Catalysed by uridylate kinase: pyrH (MW046_05015).
(2) UDP <=> UTP. ATP + UDP <=> ADP + UTP (R00156, EC 2.7.4.6). Catalysed by nucleoside-diphosphate kinase: ndk (MW046_03655).
(3) UTP => CTP. ATP + UTP + Ammonia <=> ADP + Orthophosphate + CTP (R00571, EC 6.3.4.2). Catalysed by CTP synthase: pyrG (MW046_12615). Alternatively: ATP + UTP + L-Glutamine + H2O <=> ADP + Orthophosphate + CTP + L-Glutamate (R00573, EC 6.3.4.2). Catalysed by CTP synthase: pyrG.
(4) CTP <=> CDP. ATP + CDP <=> ADP + CTP (R00570, EC 2.7.4.6). Catalysed by nucleoside-diphosphate kinase: ndk.

Reaction sequence 5:
(1) GTP => (8S)-3',8-Cyclo-7,8-dihydroguanosine 5'-triphosphate. GTP + S-Adenosyl-L-methionine + Reduced acceptor <=> (8S)-3',8-Cyclo-7,8-dihydroguanosine 5'-triphosphate + 5'-Deoxyadenosine + L-Methionine + Acceptor (R09394, EC 4.1.99.22). Catalysed by GTP 3',8-cyclase: moaA (MW046_02140).
(2) (8S)-3',8-Cyclo-7,8-dihydroguanosine 5'-triphosphate => Precursor Z. (8S)-3',8-Cyclo-7,8-dihydroguanosine 5'-triphosphate + H2O <=> Precursor Z + Diphosphate (R11372, EC 4.6.1.17). Catalysed by cyclic pyranopterin monophosphate synthase: moaC (MW046_00385).
(3) Precursor Z => Molybdopterin. Precursor Z + 2 Thiocarboxy-[sulfur-carrier protein] <=> Molybdopterin + 2 Sulfur-carrier protein (R09395, EC 2.8.1.12). Catalysed by molybdopterin synthase catalytic subunit: MW046_05020.
(4) Molybdopterin => Adenylated molybdopterin. ATP + Molybdopterin <=> Diphosphate + Adenylated molybdopterin (R09726, EC 2.7.7.75). Catalysed by molybdopterin adenylyltransferase: MW046_02870, MW046_16920.
(5) Adenylated molybdopterin => Molybdoenzyme molybdenum cofactor. Adenylated molybdopterin + Molybdate <=> Molybdoenzyme molybdenum cofactor + AMP + H2O (R09735, EC 2.10.1.1). Catalysed by molybdopterin molybdotransferase: MW046_03330, MW046_03335.

Reaction sequence 6:
(1) Pimeloyl-[acyl-carrier protein] => 8-Amino-7-oxononanoate. Pimeloyl-[acyl-carrier protein] + L-Alanine <=> 8-Amino-7-oxononanoate + Acyl-carrier protein + CO2 (R10124, EC 2.3.1.47). Catalysed by 8-amino-7-oxononanoate synthase: MW046_12505.
(2) New starting compound: Pimeloyl-CoA => 8-Amino-7-oxononanoate. Pimeloyl-CoA + L-Alanine <=> 8-Amino-7-oxononanoate + CoA + CO2 (R03210, EC 2.3.1.47). Catalysed by 8-amino-7-oxononanoate synthase: MW046_12505.
(3) 8-Amino-7-oxononanoate => 8-Amino-7-(carboxyamino)nonanoate. 8-Amino-7-oxononanoate + Protein lysine + CO2 <=> 8-Amino-7-(carboxyamino)nonanoate + [Protein]-(S)-2-amino-6-oxohexanoate (R12935, EC 2.6.1.121). Catalysed by 8-amino-7-oxononanoate carboxylating dehydrogenase: MW046_12510.
(4) 8-Amino-7-(carboxyamino)nonanoate => Dethiobiotin. 8-Amino-7-(carboxyamino)nonanoate + ATP <=> Dethiobiotin + ADP + Orthophosphate (R12934, EC 6.3.3.3). Catalysed by dethiobiotin synthetase: bioD (MW046_12500).
(5) Dethiobiotin => Biotin. Dethiobiotin + Sulfur donor + 2 S-Adenosyl-L-methionine + 2 e- + 2 H+ <=> Biotin + 2 L-Methionine + 2 5'-Deoxyadenosine (R01078, EC 2.8.1.6). Catalysed by biotin synthase: bioB (MW046_12515).

Reaction sequence 7 (genes listed for only part of it):
(1) Glycine + NAD+ => ADP-5-ethyl-4-methylthiazole-2-carboxylate. NAD+ + Glycine + Hydrogen sulfide <=> Nicotinamide + ADP-5-ethyl-4-methylthiazole-2-carboxylate + 3 H2O (R12026, EC 2.4.2.59). Catalysed by sulfide-dependent adenosine diphosphate thiazole synthase: MW046_08650.
(2) ADP-5-ethyl-4-methylthiazole-2-carboxylate => 2-(2-Carboxy-4-methylthiazol-5-yl)ethyl phosphate. Reaction R10711. No gene is listed for this step.
(3) New starting compound: Aminoimidazole ribotide => 4-Amino-2-methyl-5-(phosphooxymethyl)pyrimidine. Aminoimidazole ribotide + S-Adenosyl-L-methionine <=> 4-Amino-2-methyl-5-(phosphooxymethyl)pyrimidine + 5'-Deoxyadenosine + L-Methionine + Formate + CO (R03472, EC 4.1.99.17). Catalysed by phosphomethylpyrimidine synthase: thiC (MW046_02925).
(4) 4-Amino-2-methyl-5-(phosphooxymethyl)pyrimidine => 4-Amino-5-hydroxymethyl-2-methylpyrimidine diphosphate. ATP + 4-Amino-2-methyl-5-(phosphooxymethyl)pyrimidine <=> ADP + 4-Amino-5-hydroxymethyl-2-methylpyrimidine diphosphate (R04509, EC 2.7.4.7). Catalysed by hydroxymethylpyrimidine kinase / phosphomethylpyrimidine kinase / thiamine-phosphate diphosphorylase: thiD (MW046_11495).
(5) 4-Amino-5-hydroxymethyl-2-methylpyrimidine diphosphate + 2-(2-Carboxy-4-methylthiazol-5-yl)ethyl phosphate => Thiamin monophosphate. 4-Amino-5-hydroxymethyl-2-methylpyrimidine diphosphate + 2-(2-Carboxy-4-methylthiazol-5-yl)ethyl phosphate <=> Thiamin monophosphate + Diphosphate + CO2 (R10712, EC 2.5.1.3). Catalysed by hydroxymethylpyrimidine kinase / phosphomethylpyrimidine kinase / thiamine-phosphate diphosphorylase: thiD.
(6) Thiamin monophosphate => Thiamin diphosphate. ATP + Thiamin monophosphate <=> ADP + Thiamin diphosphate (R00617, EC 2.7.4.16). Catalysed by thiamine-monophosphate kinase: thiL (MW046_05045).

Reaction sequence 8:
(1) IMP => N6-(1,2-Dicarboxyethyl)-AMP. GTP + IMP + L-Aspartate <=> GDP + Orthophosphate + N6-(1,2-Dicarboxyethyl)-AMP (R01135, EC 6.3.4.4). Catalysed by adenylosuccinate synthase: MW046_05300.
(2) N6-(1,2-Dicarboxyethyl)-AMP => AMP. N6-(1,2-Dicarboxyethyl)-AMP <=> Fumarate + AMP (R01083, EC 4.3.2.2). Catalysed by adenylosuccinate lyase: purB (MW046_04300).
(3) AMP => ADP. ATP + AMP <=> 2 ADP (R00127, EC 2.7.4.3). Catalysed by adenylate kinase: MW046_11765; adenylate kinase: MW046_00925.
(4) ADP => ATP. ATP + NDP <=> ADP + Nucleoside triphosphate (R00331, EC 2.7.4.6). Catalysed by nucleoside-diphosphate kinase: ndk.

Reaction sequence 9 (genes listed for only part of it):
(1) Uroporphyrinogen III => Precorrin 2. 2 S-Adenosyl-L-methionine + Uroporphyrinogen III <=> 2 S-Adenosyl-L-homocysteine + Precorrin 2 (R03194, EC 2.1.1.107). Catalysed by uroporphyrin-III C-methyltransferase: cobA (MW046_09150).
(2) Precorrin 2 => Sirohydrochlorin. Precorrin 2 + NAD+ <=> Sirohydrochlorin + NADH + H+ (R03947, EC 1.3.1.76). Catalysed by precorrin-2 dehydrogenase: MW046_01890.
(3) Sirohydrochlorin => Cobalt-sirohydrochlorin. Sirohydrochlorin + Cobalt ion <=> Cobalt-sirohydrochlorin + 2 H+ (R05807, EC 4.99.1.3). Catalysed by sirohydrochlorin cobaltochelatase: MW046_10980, MW046_12755.
(4) Cobalt-sirohydrochlorin => Cobalt-factor III. Cobalt-sirohydrochlorin + S-Adenosyl-L-methionine <=> Cobalt-factor III + S-Adenosyl-L-homocysteine (R05808, EC 2.1.1.151). Catalysed by precorrin-2/cobalt-factor-2 C20-methyltransferase: MW046_12720, MW046_16925.
(5) Cobalt-factor III => Cobalt-precorrin 4. S-Adenosyl-L-methionine + Cobalt-factor III + Reduced acceptor <=> S-Adenosyl-L-homocysteine + Cobalt-precorrin 4 + Acceptor (R11580, EC 2.1.1.272). Catalysed by precorrin-3B C17-methyltransferase / cobalt-factor III methyltransferase: MW046_12735, cobJ (MW046_12740).
(6) Cobalt-precorrin 4 => Cobalt-precorrin 5A. Cobalt-precorrin 4 + S-Adenosyl-L-methionine <=> Cobalt-precorrin 5A + S-Adenosyl-L-homocysteine (R05810, EC 2.1.1.271). Catalysed by precorrin-4/cobalt-precorrin-4 C11-methyltransferase: MW046_12725.
(7) Cobalt-precorrin 5A => Cobalt-precorrin 5B. Cobalt-precorrin 5A + H2O <=> Cobalt-precorrin 5B + Acetaldehyde (R07772, EC 3.7.1.12). Catalysed by cobalt-precorrin 5A hydrolase: cbiG (MW046_12730).
(8) Cobalt-precorrin 5B => Cobalt-precorrin 6. Reaction R07773. No gene is listed for this step.
(9) Cobalt-precorrin 6 => Cobalt-dihydro-precorrin 6. Reaction R05812. No gene is listed for this step.
(10) Cobalt-dihydro-precorrin 6 => Cobalt-precorrin 7. Cobalt-dihydro-precorrin 6 + S-Adenosyl-L-methionine <=> Cobalt-precorrin 7 + S-Adenosyl-L-homocysteine + CO2 (R07774, EC 2.1.1.196). Catalysed by cobalt-precorrin-6B (C15)-methyltransferase: cbiT (MW046_12715).
(11) Cobalt-precorrin 7 => Cobalt-precorrin 8. Cobalt-precorrin 7 + S-Adenosyl-L-methionine <=> Cobalt-precorrin 8 + S-Adenosyl-L-homocysteine (R07775, EC 2.1.1.289). Catalysed by cobalt-precorrin-7 (C5)-methyltransferase: MW046_12815.
(12) Cobalt-precorrin 8 <=> Cobyrinate (R05814, EC 5.4.99.60). Catalysed by precorrin-8X/cobalt-precorrin-8 methylmutase: MW046_12810.
(13) Cobyrinate => Cob(II)yrinate a,c diamide. Cobyrinate + 2 L-Glutamine + 2 ATP + 2 H2O <=> Cob(II)yrinate a,c diamide + 2 L-Glutamate + 2 ADP + 2 Orthophosphate (R05815, EC 6.3.5.11). Catalysed by cobyrinic acid a,c-diamide synthase: MW046_12830.

Reaction sequence 10 (genes listed for only part of it):
(1) L-Glutamyl-tRNA(Glu) => (S)-4-Amino-5-oxopentanoate. L-Glutamyl-tRNA(Glu) + NADPH + H+ <=> (S)-4-Amino-5-oxopentanoate + tRNA(Glu) + NADP+ (R04109, EC 1.2.1.70). Catalysed by glutamyl-tRNA reductase: hemA (MW046_01885).
(2) (S)-4-Amino-5-oxopentanoate => 5-Aminolevulinate. 5-Aminolevulinate <=> (S)-4-Amino-5-oxopentanoate (R02272, EC 5.4.3.8). Catalysed by glutamate-1-semialdehyde 2,1-aminomutase: MW046_09140.
(3) 5-Aminolevulinate => Porphobilinogen. 2 5-Aminolevulinate <=> Porphobilinogen + 2 H2O (R00036, EC 4.2.1.24). Catalysed by porphobilinogen synthase: hemB (MW046_09135).
(4) Porphobilinogen => Hydroxymethylbilane. 4 Porphobilinogen + H2O <=> Hydroxymethylbilane + 4 Ammonia (R00084, EC 2.5.1.61). Catalysed by hydroxymethylbilane synthase: hemC (MW046_09145).
(5) Hydroxymethylbilane => Uroporphyrinogen III. Hydroxymethylbilane <=> Uroporphyrinogen III + H2O (R03165, EC 4.2.1.75). Catalysed by uroporphyrinogen-III synthase: MW046_09155.
(6) Uroporphyrinogen III => Precorrin 2. Reaction R03194 (cobA), as in step 1 of reaction sequence 9.
(7) Precorrin 2 => Sirohydrochlorin. Reaction R03947 (MW046_01890), as in step 2 of reaction sequence 9.
(8) Sirohydrochlorin => Siroheme. Reaction R02864. No gene is listed for this step.

Reaction sequence 11 (genes listed for only part of it):
(1) Uroporphyrinogen III => Precorrin 2. Reaction R03194 (cobA), as in step 1 of reaction sequence 9.
(2) Precorrin 2 => Precorrin 3A. S-Adenosyl-L-methionine + Precorrin 2 <=> S-Adenosyl-L-homocysteine + Precorrin 3A + H+ (R03948, EC 2.1.1.130). Catalysed by precorrin-2/cobalt-factor-2 C20-methyltransferase: MW046_12720, MW046_16925.
(3) Precorrin 3A => Precorrin 3B. Reaction R05217. No gene is listed for this step.
(4) Precorrin 3B => Precorrin 4. S-Adenosyl-L-methionine + Precorrin 3B <=> S-Adenosyl-L-homocysteine + Precorrin 4 (R05180, EC 2.1.1.131). Catalysed by precorrin-3B C17-methyltransferase / cobalt-factor III methyltransferase: MW046_12735, cobJ.
(5) Precorrin 4 => Precorrin 5. S-Adenosyl-L-methionine + Precorrin 4 <=> S-Adenosyl-L-homocysteine + Precorrin 5 (R05181, EC 2.1.1.133). Catalysed by precorrin-4/cobalt-precorrin-4 C11-methyltransferase: MW046_12725.
(6) Precorrin 5 => Precorrin 6X. Reaction R05219. No gene is listed for this step.
(7) Precorrin 6X => Precorrin 6Y. Reaction R05150. No gene is listed for this step.
(8) Precorrin 6Y => Precorrin 8X. Reaction R05149. No gene is listed for this step.
(9) Precorrin 8X <=> Hydrogenobyrinate (R05177, EC 5.4.99.61). Catalysed by precorrin-8X/cobalt-precorrin-8 methylmutase: MW046_12810.
(10) Hydrogenobyrinate => Hydrogenobyrinate a,c diamide. Hydrogenobyrinate + 2 L-Glutamine + 2 ATP + 2 H2O <=> Hydrogenobyrinate a,c diamide + 2 Orthophosphate + 2 L-Glutamate + 2 ADP (R05224, EC 6.3.5.9). Catalysed by cobyrinic acid a,c-diamide synthase: MW046_12830.
(11) Hydrogenobyrinate a,c diamide => Cob(II)yrinate a,c diamide. Hydrogenobyrinate a,c diamide + Cobalt ion + ATP + H2O <=> Cob(II)yrinate a,c diamide + Orthophosphate + ADP + H+ (R05227, EC 6.6.1.2). Catalysed by cobaltochelatase CobN: cobN (MW046_12805).

Reaction sequence 12 (genes listed for only part of it):
(1) L-Aspartate => Iminoaspartate. L-Aspartate + Oxygen <=> Iminoaspartate + Hydrogen peroxide (R00481, EC 1.4.3.16). Catalysed by L-aspartate oxidase: MW046_08145. Alternatively: L-Aspartate + NAD+ <=> Iminoaspartate + NADH + H+ (R07410, EC 1.4.1.21). Catalysed by aspartate dehydrogenase: nadX (MW046_15085). Alternatively: L-Aspartate + NADP+ <=> Iminoaspartate + NADPH + H+ (R07407, EC 1.4.1.21). Catalysed by aspartate dehydrogenase: nadX.
(2) Iminoaspartate => Quinolinate. Quinolinate + 2 H2O + Orthophosphate <=> Iminoaspartate + Glycerone phosphate (R04292, EC 2.5.1.72). Catalysed by quinolinate synthase: nadA (MW046_08140).
(3) Quinolinate => Nicotinate D-ribonucleotide. Nicotinate D-ribonucleotide + Diphosphate + CO2 <=> Quinolinate + 5-Phospho-alpha-D-ribose 1-diphosphate (R03348, EC 2.4.2.19). Catalysed by nicotinate-nucleotide pyrophosphorylase (carboxylating): nadC (MW046_08150).
(4) Nicotinate D-ribonucleotide => Deamino-NAD+. Reaction R03005. No gene is listed for this step.
(5) Deamino-NAD+ => NAD+. ATP + Deamino-NAD+ + Ammonia <=> AMP + Diphosphate + NAD+ (R00189, EC 6.3.1.5). Catalysed by NAD+ synthase: MW046_05755, MW046_07275.

Reaction sequence 13 (genes listed for only part of it):
(1) Chorismate <=> Isochorismate (R01717, EC 5.4.4.2). Catalysed by menaquinone-specific isochorismate synthase: MW046_11130.
(2) Isochorismate => 2-Succinyl-5-enolpyruvyl-6-hydroxy-3-cyclohexene-1-carboxylate. Isochorismate + 2-Oxoglutarate <=> 2-Succinyl-5-enolpyruvyl-6-hydroxy-3-cyclohexene-1-carboxylate + CO2 (R08165, EC 2.2.1.9). Catalysed by 2-succinyl-5-enolpyruvyl-6-hydroxy-3-cyclohexene-1-carboxylate synthase: menD (MW046_11125).
(3) 2-Succinyl-5-enolpyruvyl-6-hydroxy-3-cyclohexene-1-carboxylate => (1R,6R)-6-Hydroxy-2-succinylcyclohexa-2,4-diene-1-carboxylate. Reaction R08166. No gene is listed for this step.
(4) (1R,6R)-6-Hydroxy-2-succinylcyclohexa-2,4-diene-1-carboxylate => 2-Succinylbenzoate. 2-Succinylbenzoate + H2O <=> (1R,6R)-6-Hydroxy-2-succinylcyclohexa-2,4-diene-1-carboxylate (R04031, EC 4.2.1.113). Catalysed by o-succinylbenzoate synthase: MW046_11105.
(5) 2-Succinylbenzoate => 2-Succinylbenzoyl-CoA. ATP + 2-Succinylbenzoate + CoA <=> AMP + Diphosphate + 2-Succinylbenzoyl-CoA (R04030, EC 6.2.1.26). Catalysed by o-succinylbenzoate---CoA ligase: MW046_11100.
(6) 2-Succinylbenzoyl-CoA => 1,4-Dihydroxy-2-naphthoyl-CoA. 2-Succinylbenzoyl-CoA <=> 1,4-Dihydroxy-2-naphthoyl-CoA + H2O (R07263, EC 4.1.3.36). Catalysed by naphthoate synthase: MW046_11115.
(7) 1,4-Dihydroxy-2-naphthoyl-CoA => 1,4-Dihydroxy-2-naphthoate. Reaction R07262. No gene is listed for this step.
(8) 1,4-Dihydroxy-2-naphthoate + all-trans-Polyprenyl diphosphate => Demethylmenaquinol. all-trans-Polyprenyl diphosphate + 1,4-Dihydroxy-2-naphthoate <=> Demethylmenaquinol + Diphosphate + CO2 (R10757, EC 2.5.1.74). Catalysed by 1,4-dihydroxy-2-naphthoate polyprenyltransferase: MW046_11110.
(9) Demethylmenaquinol => Menaquinol. Reaction R09736. No gene is listed for this step.

Reaction sequence 14 (genes listed for only part of it):
(1) Cob(II)yrinate a,c diamide => Adenosyl cobyrinate a,c diamide. 2 ATP + 2 Cob(II)yrinate a,c diamide + [Reduced NADPH---hemoprotein reductase] <=> 2 Triphosphate + 2 Adenosyl cobyrinate a,c diamide + [Oxidized NADPH---hemoprotein reductase] (R12184, EC 2.5.1.17). Catalysed by cob(I)alamin adenosyltransferase: MW046_02660; cob(I)alamin adenosyltransferase: MW046_07420.
(2) Adenosyl cobyrinate a,c diamide => Adenosyl cobyrinate hexaamide. Adenosyl cobyrinate a,c diamide + 4 L-Glutamine + 4 ATP + 4 H2O <=> Adenosyl cobyrinate hexaamide + 4 L-Glutamate + 4 Orthophosphate + 4 ADP (R05225, EC 6.3.5.10). Catalysed by adenosylcobyric acid synthase: MW046_07425.
(3) Adenosyl cobyrinate hexaamide => Adenosyl cobinamide. ATP + Adenosyl cobyrinate hexaamide + (R)-1-Aminopropan-2-ol <=> ADP + Orthophosphate + Adenosyl cobinamide (R07302, EC 6.3.1.10). Catalysed by adenosylcobinamide-phosphate synthase: cbiB (MW046_07580).
(4) Adenosyl cobinamide => Adenosyl cobinamide phosphate. Reaction R05221 or R06558. No gene is listed for this step.
- Alternative to steps 3-4: Adenosyl cobyrinate hexaamide => Adenosyl cobinamide phosphate. Adenosyl cobyrinate hexaamide + D-1-Aminopropan-2-ol O-phosphate + ATP <=> Adenosyl cobinamide phosphate + ADP + Orthophosphate (R06529, EC 6.3.1.10). Catalysed by adenosylcobinamide-phosphate synthase: cbiB.
(5) Adenosyl cobinamide phosphate => Adenosine-GDP-cobinamide. Reaction R05222. No gene is listed for this step.
(6) New starting compound: Dimethylbenzimidazole => N1-(5-Phospho-alpha-D-ribosyl)-5,6-dimethylbenzimidazole. Reaction R04148. No gene is listed for this step.
(7) N1-(5-Phospho-alpha-D-ribosyl)-5,6-dimethylbenzimidazole => alpha-Ribazole. Reaction R04594. No gene is listed for this step.
(8) Adenosine-GDP-cobinamide + alpha-Ribazole => Cobamide coenzyme. Cobamide coenzyme + GMP <=> Adenosine-GDP-cobinamide + alpha-Ribazole (R05223, EC 2.7.8.26). Catalysed by adenosylcobinamide-GDP ribazoletransferase: cobS (MW046_07575).

Reaction sequence 15 (genes listed for only part of it):
(1) GTP => 2,5-Diamino-6-(5-phospho-D-ribosylamino)pyrimidin-4(3H)-one. Reaction R00425. No gene is listed for this step.
(2) 2,5-Diamino-6-(5-phospho-D-ribosylamino)pyrimidin-4(3H)-one => 2,5-Diamino-6-(5-phospho-D-ribitylamino)pyrimidin-4(3H)-one. 2,5-Diamino-6-(5-phospho-D-ribosylamino)pyrimidin-4(3H)-one + NADH + H+ <=> 2,5-Diamino-6-(5-phospho-D-ribitylamino)pyrimidin-4(3H)-one + NAD+ (R09375, EC 1.1.1.302). Catalysed by 2,5-diamino-6-(ribosylamino)-4(3H)-pyrimidinone 5'-phosphate reductase: MW046_00455. Alternatively: 2,5-Diamino-6-(5-phospho-D-ribosylamino)pyrimidin-4(3H)-one + NADPH + H+ <=> 2,5-Diamino-6-(5-phospho-D-ribitylamino)pyrimidin-4(3H)-one + NADP+ (R09376, EC 1.1.1.302). Catalysed by 2,5-diamino-6-(ribosylamino)-4(3H)-pyrimidinone 5'-phosphate reductase: MW046_00455.
(3) 2,5-Diamino-6-(5-phospho-D-ribitylamino)pyrimidin-4(3H)-one => 5-Amino-6-(5'-phospho-D-ribitylamino)uracil. Reaction R09377. No gene is listed for this step.
(4) 5-Amino-6-(5'-phospho-D-ribitylamino)uracil => 5-Amino-6-(1-D-ribitylamino)uracil. Reaction R07280. No gene is listed for this step.
(5) New starting compound: D-Ribulose 5-phosphate => L-3,4-Dihydroxybutan-2-one 4-phosphate. D-Ribulose 5-phosphate <=> L-3,4-Dihydroxybutan-2-one 4-phosphate + Formate (R07281, EC 4.1.99.12). Catalysed by 3,4-dihydroxy 2-butanone 4-phosphate synthase: ribB (MW046_09035).
(6) 5-Amino-6-(1-D-ribitylamino)uracil + L-3,4-Dihydroxybutan-2-one 4-phosphate => 6,7-Dimethyl-8-(D-ribityl)lumazine. 5-Amino-6-(1-D-ribitylamino)uracil + L-3,4-Dihydroxybutan-2-one 4-phosphate <=> 6,7-Dimethyl-8-(D-ribityl)lumazine + 2 H2O + Orthophosphate (R04457, EC 2.5.1.78). Catalysed by 6,7-dimethyl-8-ribityllumazine synthase: ribH (MW046_05575).
(7) 6,7-Dimethyl-8-(D-ribityl)lumazine => Riboflavin. 2 6,7-Dimethyl-8-(D-ribityl)lumazine <=> Riboflavin + 5-Amino-6-(1-D-ribitylamino)uracil (R00066, EC 2.5.1.9). Catalysed by riboflavin synthase: MW046_01165.
(8) Riboflavin => FMN. Reaction R00549. No gene is listed for this step.
(9) FMN => FAD. Reaction R00161. No gene is listed for this step.

Reaction sequence 16 (genes listed for only part of it):
(1) L-Valine <=> 3-Methyl-2-oxobutanoic acid. L-Valine + 2-Oxoglutarate <=> 3-Methyl-2-oxobutanoic acid + L-Glutamate (R01214, EC 2.6.1.42). Catalysed by branched-chain amino acid aminotransferase: MW046_10810, MW046_11895.
(2) 3-Methyl-2-oxobutanoic acid => 2-Dehydropantoate. Reaction R01226 (panB), as in step 1 of reaction sequence 1.
(3) 2-Dehydropantoate => (R)-Pantoate. Reaction R02472 (MW046_09205), as in step 2 of reaction sequence 1.
(4) New starting compound: L-Aspartate => beta-Alanine. L-Aspartate <=> beta-Alanine + CO2 (R00489, EC 4.1.1.11). Catalysed by tyrosine decarboxylase / aspartate 1-decarboxylase: mfnA (MW046_07175).
(5) (R)-Pantoate + beta-Alanine => Pantothenate. Reaction R02473. No gene is listed for this step.

Reaction sequence 17 (genes listed for only part of it):
(1) Tetrahydrofolate => 5,10-Methylenetetrahydrofolate. 5,10-Methylenetetrahydrofolate + Glycine + H2O <=> Tetrahydrofolate + L-Serine (R00945, EC 2.1.2.1). Catalysed by glycine hydroxymethyltransferase: MW046_03570, MW046_16070.
(2) 5,10-Methylenetetrahydrofolate <=> 5,10-Methenyltetrahydrofolate. 5,10-Methylenetetrahydrofolate + NADP+ <=> 5,10-Methenyltetrahydrofolate + NADPH (R01220, EC 1.5.1.5). Catalysed by methylenetetrahydrofolate dehydrogenase (NADP+) / methenyltetrahydrofolate cyclohydrolase: MW046_03560, MW046_16090.
(3) 5,10-Methenyltetrahydrofolate <=> 10-Formyltetrahydrofolate. 5,10-Methenyltetrahydrofolate + H2O <=> 10-Formyltetrahydrofolate + H+ (R01655, EC 3.5.4.9). Catalysed by methylenetetrahydrofolate dehydrogenase (NADP+) / methenyltetrahydrofolate cyclohydrolase: MW046_03560, MW046_16090.
(4) 10-Formyltetrahydrofolate => Tetrahydrofolate. Reaction R00943. No gene is listed for this step.

Reaction sequence 18 (genes listed for only part of it):
(1) Siroheme => 12,18-Didecarboxysiroheme. Siroheme <=> 12,18-Didecarboxysiroheme + 2 CO2 (R12000, EC 4.1.1.111). Catalysed by siroheme decarboxylase: MW046_01895, MW046_09800.
(2) 12,18-Didecarboxysiroheme => Fe-coproporphyrin III. Reaction R12001. No gene is listed for this step.
(3) Fe-coproporphyrin III => Heme. Fe-coproporphyrin III + 2 Hydrogen peroxide <=> Heme + 2 CO2 + 4 H2O (R11522, EC 1.3.98.5). Catalysed by hydrogen peroxide-dependent heme synthase: MW046_04995.

Reaction sequence 19 (genes listed for only part of it):
(1) Octanoyl-[acp] => [Lipoyl-carrier protein E2]-N6-octanoyl-L-lysine. Reaction R12427. No gene is listed for this step.
(2) [Lipoyl-carrier protein E2]-N6-octanoyl-L-lysine => Enzyme N6-(dihydrolipoyl)lysine. [Lipoyl-carrier protein E2]-N6-octanoyl-L-lysine + [Fe-S] cluster scaffold protein carrying a [4Fe-4S]2+ cluster + 2 S-Adenosyl-L-methionine + 2 Reduced [2Fe-2S] ferredoxin + 8 H+ <=> Enzyme N6-(dihydrolipoyl)lysine + [Fe-S] cluster scaffold protein + 2 Hydrogen sulfide + 4 Fe2+ + 2 L-Methionine + 2 5'-Deoxyadenosine + 2 Oxidized [2Fe-2S] ferredoxin (R12423, EC 2.8.1.8). Catalysed by lipoyl synthase: lipA (MW046_07940).
(3) From the substrate of step 1: Octanoyl-[acp] => [Glycine cleavage system H]-N6-octanoyl-L-lysine. Reaction R12428. No gene is listed for this step.
(4) [Glycine cleavage system H]-N6-octanoyl-L-lysine => Dihydrolipoylprotein. [Glycine cleavage system H]-N6-octanoyl-L-lysine + [Fe-S] cluster scaffold protein carrying a [4Fe-4S]2+ cluster + 2 S-Adenosyl-L-methionine + 2 Reduced [2Fe-2S] ferredoxin + 8 H+ <=> Dihydrolipoylprotein + [Fe-S] cluster scaffold protein + 2 Hydrogen sulfide + 4 Fe2+ + 2 L-Methionine + 2 5'-Deoxyadenosine + 2 Oxidized [2Fe-2S] ferredoxin (R12424, EC 2.8.1.8). Catalysed by lipoyl synthase: lipA.

Further reactions:
- L-Glutamate => L-Glutamyl-tRNA(Glu). tRNA(Glu) + L-Glutamate + ATP <=> L-Glutamyl-tRNA(Glu) + Diphosphate + AMP (R05578, EC 6.1.1.17). Catalysed by glutamyl-tRNA synthetase: MW046_03725.
- 3-Ketoglutaryl-[acp] methyl ester => 3-Hydroxyglutaryl-[acp] methyl ester. 3-Ketoglutaryl-[acp] methyl ester + NADPH + H+ <=> 3-Hydroxyglutaryl-[acp] methyl ester + NADP+ (R10116, EC 1.1.1.100). Catalysed by 3-oxoacyl-[acyl-carrier protein] reductase: fabG (MW046_01995), MW046_02500, MW046_06060, MW046_13510, MW046_18125, MW046_18520.
- 3-Ketopimeloyl-[acp] methyl ester => 3-Hydroxypimeloyl-[acp] methyl ester. 3-Ketopimeloyl-[acp] methyl ester + NADPH + H+ <=> 3-Hydroxypimeloyl-[acp] methyl ester + NADP+ (R10120, EC 1.1.1.100). Catalysed by 3-oxoacyl-[acyl-carrier protein] reductase: fabG, MW046_02500, MW046_06060, MW046_13510, MW046_18125, MW046_18520.
- 6-(Hydroxymethyl)-7,8-dihydropterin => Dihydropteroate. 6-(Hydroxymethyl)-7,8-dihydropterin + 4-Aminobenzoate <=> Dihydropteroate + H2O (R03066, EC 2.5.1.15). Catalysed by dihydropteroate synthase: folP (MW046_05800).
- 6-Hydroxymethyl-7,8-dihydropterin diphosphate => Dihydropteroate. 6-Hydroxymethyl-7,8-dihydropterin diphosphate + 4-Aminobenzoate <=> Diphosphate + Dihydropteroate (R03067, EC 2.5.1.15). Catalysed by dihydropteroate synthase: folP.
- beta-D-Glucuronoside => D-Glucuronate. H2O + beta-D-Glucuronoside <=> D-Glucuronate + Alcohol (R01478, EC 3.2.1.31). Catalysed by beta-glucuronidase: MW046_16230.
- 7,8-Diaminononanoate => Dethiobiotin. ATP + 7,8-Diaminononanoate + CO2 <=> ADP + Orthophosphate + Dethiobiotin (R03182, EC 6.3.3.3). Catalysed by dethiobiotin synthetase: bioD.
- L-Tyrosine => Tyramine. L-Tyrosine <=> Tyramine + CO2 (R00736, EC 4.1.1.25). Catalysed by tyrosine decarboxylase / aspartate 1-decarboxylase: mfnA.
- (2R)-O-Phospho-3-sulfolactate => (2R)-3-Sulfolactate. (2R)-O-Phospho-3-sulfolactate + H2O <=> (2R)-3-Sulfolactate + Orthophosphate (R05789, EC 3.1.3.71). Catalysed by 2-phosphosulfolactate phosphatase: MW046_17755.
- 3-Aminopropanal => beta-Alanine. 3-Aminopropanal + NAD+ + H2O <=> beta-Alanine + NADH + H+ (R00904, EC 1.2.1.3). Catalysed by aldehyde dehydrogenase (NAD+): MW046_09770, MW046_09775, MW046_10220, MW046_13800, MW046_15215, MW046_18255.
- Dihydrolipoylprotein => Enzyme N6-(dihydrolipoyl)lysine. Dihydrolipoylprotein + Lipoyl-carrier protein E2 <=> Glycine cleavage system H + Enzyme N6-(dihydrolipoyl)lysine (R12432, EC 2.3.1.204). Catalysed by lipoyl-[GcvH]:protein N-lipoyltransferase: MW046_10480.
- D-Ribose 5-phosphate + D-Glyceraldehyde 3-phosphate + L-Glutamine => Pyridoxal phosphate. D-Ribose 5-phosphate + D-Glyceraldehyde 3-phosphate + L-Glutamine <=> Pyridoxal phosphate + L-Glutamate + 3 H2O + Orthophosphate (R10089, EC 4.3.3.6). Catalysed by pyridoxal 5'-phosphate synthase pdxS subunit: pdxS (MW046_03215); pyridoxal 5'-phosphate synthase pdxT subunit: pdxT (MW046_01080).
- 7,8-Dihydroneopterin 3'-triphosphate => 7,8-Dihydroneopterin. 7,8-Dihydroneopterin 3'-triphosphate + 3 H2O <=> 7,8-Dihydroneopterin + 3 Orthophosphate (R04620, EC 3.1.3.1). Catalysed by alkaline phosphatase D: MW046_09165, MW046_13200.
- Heme => Heme O. Heme + H2O + trans,trans-Farnesyl diphosphate <=> Heme O + Diphosphate (R07411, EC 2.5.1.141). Catalysed by heme o synthase: MW046_05245.
- Heme O => Heme A. Heme O + H2O + 2 Acceptor <=> Heme A + 2 Reduced acceptor (R07412, EC 1.17.99.9). Catalysed by heme a synthase: MW046_01840.
- 7,8-Dihydroneopterin 3'-triphosphate => 6-Pyruvoyltetrahydropterin. 7,8-Dihydroneopterin 3'-triphosphate <=> 6-Pyruvoyltetrahydropterin + Triphosphate (R04286, EC 4.2.3.12). Catalysed by 6-pyruvoyltetrahydropterin/6-carboxytetrahydropterin synthase: MW046_12415, MW046_15200.
- 4-Methyl-5-(2-phosphooxyethyl)thiazole + 4-Amino-5-hydroxymethyl-2-methylpyrimidine diphosphate => Thiamin monophosphate. 4-Amino-5-hydroxymethyl-2-methylpyrimidine diphosphate + 4-Methyl-5-(2-phosphooxyethyl)thiazole <=> Diphosphate + Thiamin monophosphate (R03223, EC 2.5.1.3). Catalysed by hydroxymethylpyrimidine kinase / phosphomethylpyrimidine kinase / thiamine-phosphate diphosphorylase: thiD.
- NAD+ => NADP+. ATP + NAD+ <=> ADP + NADP+ (R00104, EC 2.7.1.23). Catalysed by NAD+ kinase: MW046_04680, MW046_11960.
- 4-Amino-5-hydroxymethyl-2-methylpyrimidine => 4-Amino-2-methyl-5-(phosphooxymethyl)pyrimidine. ATP + 4-Amino-5-hydroxymethyl-2-methylpyrimidine <=> ADP + 4-Amino-2-methyl-5-(phosphooxymethyl)pyrimidine (R03471, EC 2.7.1.49). Catalysed by hydroxymethylpyrimidine kinase / phosphomethylpyrimidine kinase / thiamine-phosphate diphosphorylase: thiD.
- Enzyme N6-(dihydrolipoyl)lysine <=> Enzyme N6-(lipoyl)lysine. Enzyme N6-(dihydrolipoyl)lysine + NAD+ <=> Enzyme N6-(lipoyl)lysine + NADH + H+ (R07618, EC 1.8.1.4). Catalysed by dihydrolipoyl dehydrogenase: lpdA (MW046_07890).
- L-Methionine => S-Adenosyl-L-methionine. Orthophosphate + Diphosphate + S-Adenosyl-L-methionine <=> ATP + L-Methionine + H2O (R00177, EC 2.5.1.6). Catalysed by S-adenosylmethionine synthetase: MW046_01360.
- Nicotinate => Nicotinate D-ribonucleotide. Nicotinate D-ribonucleotide + Diphosphate + ADP + Orthophosphate <=> Nicotinate + 5-Phospho-alpha-D-ribose 1-diphosphate + ATP + H2O + H+ (R01724, EC 6.3.4.21). Catalysed by nicotinate phosphoribosyltransferase: MW046_10525.
- Cob(I)alamin => Cobamide coenzyme. ATP + Cob(I)alamin <=> Triphosphate + Cobamide coenzyme (R01492, EC 2.5.1.17). Catalysed by cob(I)alamin adenosyltransferase: MW046_02660; cob(I)alamin adenosyltransferase: MW046_07420.
- Octanoic acid => [Lipoyl-carrier protein E2]-N6-octanoyl-L-lysine. ATP + Octanoic acid + Lipoyl-carrier protein E2 <=> [Lipoyl-carrier protein E2]-N6-octanoyl-L-lysine + AMP + Diphosphate (R12429, EC 6.3.1.20). Catalysed by lipoate---protein ligase: MW046_08030, MW046_17295.

Name of this pathway: Biosynthesis of cofactors - Halocatena salina
KEGG pathway haad01240
Class: Pathway map

Modules complete in this genome:
- Adenine ribonucleotide biosynthesis, IMP => ADP,ATP (M00049)
- De novo pyrimidine biosynthesis, glutamine (+ PRPP) => UMP (M00051)
- Pyrimidine ribonucleotide biosynthesis, UMP => UDP/UTP,CDP/CTP (M00052)
- F420 biosynthesis, archaea (M00378)
- Molybdenum cofactor biosynthesis, GTP => molybdenum cofactor (M00880)
- Coenzyme A biosynthesis, archaea, 2-oxoisovalerate => 4-phosphopantoate => CoA (M00914)
- Pyridoxal phosphate biosynthesis, R5P + glyceraldehyde-3P + glutamine => pyridoxal-P (M00916)
- Biotin biosynthesis, BioU pathway, pimeloyl-ACP/CoA => biotin (M00950)
- Thiamine biosynthesis, archaea, AIR (+ NAD+) => TMP/TPP (M00896)
